One subsystem of The Consensus Genome-Scale Metabolic Model of Yeast (hongzhonglu/digital_cell_course), a genome-scale metabolic model of Saccharomyces cerevisiae S288C: 7 reactions and 17 genes.

- beta-D-mannosyldiacetylchitobiosyldiphosphodolichol + GDP-alpha-D-mannose + H+ → alpha-D-mannosyl-beta-D-mannosyldiacetylchitobiosyldiphosphodolichol + GDP in the Golgi. alpha 1,2-mannosyltransferase (EC 2.4.1.-), encoded by KTR4 [YBR199W] or KTR3 [YBR205W] or KRE2 [YDR483W] or YUR1 [YJL139C] or KTR2 [YKR061W] or KTR5 [YNL029C] or KTR1 [YOR099W] or KTR6 [YPL053C]. PMID 14752117, 21623372, 8631921, 9020857. model.S(604,171) curated (PR #222)
- CTP + dolichol + H+ → CDP + dolichyl phosphate in the cytoplasm. dolichol kinase (EC 2.7.1.108), encoded by SEC59 [YMR013C]. model.S(601,317) curated (PR #222)
- dolichyl phosphate [cytoplasm] + GDP-alpha-D-mannose [cytoplasm] → dolichyl D-mannosyl phosphate [endoplasmic reticulum] + GDP [cytoplasm] + H+ [cytoplasm]. dolichyl-phosphate D-mannosyltransferase (EC 2.4.1.83), encoded by DPM1 [YPR183W]. model.S(601,318) curated (PR #222)
- dolichyl D-mannosyl phosphate → dolichyl phosphate + mannan in the endoplasmic reticulum. dolichyl-phosphate-mannose--protein mannosyltransferase (EC 2.4.1.109), encoded by (PMT2 [YAL023C] and PMT1 [YDL095W]) or PMT5 [YDL093W] or PMT4 [YJR143C] or PMT3 [YOR321W]. model.S(602,319) curated (PR #222)
- H+ + Dolichyl beta-D-glucosyl phosphate + G00007 ⇌ dolichyl phosphate + G10598 in the endoplasmic reticulum. dolichyl beta-D-glucosyl phosphate:D-Man-alpha-(1->2)-D-Man-alpha-(1->2)-D-Man-alpha-(1->3)-[D-Man-alpha-(1->2)-D-Man-alpha-(1->3)-[D-Man-alpha-(1->2)-D-Man-alpha-(1->6)]-D-Man-alpha-(1->6)]-D-Man-beta-(1->4)-D-GlcNAc-beta-(1->4)-D-GlcNAc-diphosphodolichol alpha-1,3-glucosyltransferase (EC 2.4.1.267), encoded by ALG6 [YOR002W]. added after new annotation (PR #142) | model.S(602,3681) curated (PR #222)
- GDP-alpha-D-mannose + G00003 ⇌ H+ + GDP + G00004 in the endoplasmic reticulum. Alpha-1,3/1,6-mannosyltransferase ALG2 (EC 2.4.1.132) (EC 2.4.1.257) (Asparagine-linked glycosylation protein 2) (GDP-Man:Man(1)GlcNAc(2)-PP-Dol alpha-1,3-mannosyltransferase) (GDP-Man:Man(1)GlcNAc(2)-PP-dolichol mannosyltransferase) (GDP-Man:Man(2)GlcNAc(2)-PP-Dol alpha-1,6-mannosyltransferase), encoded by ALG2 [YGL065C]. added after new annotation (PR #142)
- GDP-alpha-D-mannose + G00004 ⇌ H+ + GDP + G00005 in the endoplasmic reticulum. GDP-D-mannose:D-Man-alpha-(1->3)-D-Man-beta-(1->4)-D-GlcNAc-beta-(1->4)-D-GlcNAc-diphosphodolichol alpha-6-mannosyltransferase (EC 2.4.1.132, 2.4.1.257), encoded by ALG2 [YGL065C]. added after new annotation (PR #142)

Subsystem: N-glycan biosynthesis